Urea cycle in Escherichia coli KTE203
Subsystem of AGORA2 Escherichia coli KTE203, a genome-scale metabolic model of Escherichia coli KTE203, version 2.01. It holds 9 reactions and 20 genes.

- Acetyl-CoA + L-glutamate => N-acetyl-L-glutamate(2-) + CoA + H+ in the cytosol. N-acetylglutamate synthase (EC 2.3.1.1), encoded by 1181749.3.4069_1.peg. MetaNetX MNXR30582.
- N(2)-acetyl-L-ornithine + H2O <=> Acetate + Ornithine in the cytosol. Acetylornithine deacetylase, reversible (EC 3.5.1.14, 3.5.1.16), encoded by 1181749.3.154.peg or 1181749.3.2569_14.peg or 1181749.3.3033_10.peg or 1181749.3.3901_14.peg. MetaNetX MNXR30607.
- L-arginine + Glycine <=> guanidinoacetic acid + Ornithine in the cytosol. Glycine Amidinotransferase, Cytosolic (EC 2.1.4.1), encoded by WP_001615874.1 or A15G_RS04460 or A15G_RS18350 or A15G_RS12315 or A15G_RS16145. MetaNetX MNXR100312.
- Carbamoyl phosphate + Ornithine <=> L-citrulline + H+ + phosphate in the cytosol. ornithine carbamoyltransferase (EC 2.1.3.3), encoded by 1181749.3.1091_21.peg. MetaNetX MNXR51003.
- H+ + Ornithine => CO2 + Putrescine in the cytosol. Ornithine Decarboxylase (EC 4.1.1.17), encoded by (WP_001616442.1 or A15G_RS02040 or WP_001297242.1 or A15G_RS12950) or (A15G_RS02720 or WP_001120711.1). Rhea 22967; KEGG R00670; MetaNetX MNXR102209.
- S-Adenosylmethioninamine + Putrescine => 5-Methylthioadenosine + H+ + Spermidine in the cytosol. Spermidine Synthase (EC 2.5.1.16), encoded by A15G_RS15615. KEGG R01920; MetaNetX MNXR95860.
- 2-acetamido-5-oxopentanoate + NADP+ + phosphate <=> N-acetyl-L-gamma-glutamyl phosphate(3-) + H+ + NADPH in the cytosol. N-acetyl-g-glutamyl-phosphate reductase (EC 1.2.1.38), encoded by 1181749.3.782.peg. MetaNetX MNXR571.
- L-Glutamate 5-semialdehyde => 1-Pyrroline-5-carboxylate + H2O + H+ in the cytosol. L-Glutamate 5-Semialdehyde Dehydratase (Spontaneous), no gene assigned. Rhea 28237; KEGG R03314; MetaNetX MNXR99897.
- L-glutamine + Pyruvate => 2-oxoglutaramate + L-alanine in the cytosol. L-Glutamine:Pyruvate Aminotransferase (EC 2.6.1.15), encoded by WP_000069226.1. KEGG R00576; MetaNetX MNXR105309.